Vitamin A metabolism in Streptococcus agalactiae GB00245
Subsystem of AGORA2 Streptococcus agalactiae GB00245, a genome-scale metabolic model of Streptococcus agalactiae GB00245, version 2.01. It holds 4 reactions and 6 genes.

reaction | equation | compartment | EC | gene rule | PMID
RDH1: Retinol Dehydrogenase (All-Trans) | Nicotinamide adenine dinucleotide + All-trans-Retinol ⇌ proton + Nicotinamide adenine dinucleotide - reduced + All-trans-Retinal | cytosol | 1.1.1.1, 1.1.1.105 | QOR44_RS07990 or SAG0320_RS116130 or SAG0320_RS116135 | -
RETI1: Retinol Isomerase (11-Cis) | All-trans-Retinol ⇌ 11-cis-retinol | cytosol | 5.2.1.7 | WP_000087881.1 | -
HMR_6671: Long-Chain-Alcohol O-Fatty-Acyltransferase | Palmitoyl-CoA (n-C16:0CoA) + 11-cis-retinol ⇌ 11-Cis-Retinyl-Palmitate + Coenzyme A | cytosol | 2.3.1.75, 2.3.1.76, 2.3.1.135 | WP_032455489.1 or SAG0320_RS110040 | -
RTNLAT: Acyl-CoA:retinol O-acyltransferase | Acyl coenzyme A + All-trans-Retinol ⇌ Retinyl Ester + Coenzyme A + proton | cytosol | - | SAG0320_RS110040 or WP_032455489.1 | -